asp_ana (SBRG/MetPath): genome-scale metabolic model of Escherichia coli str. K-12 substr. MG1655
File asp_ana.mat in the GitHub repository SBRG/MetPath.

The model has 2581 reactions, 1805 metabolites and 1366 genes. Metabolites by compartment: cytosol 1039, periplasm 442, extracellular space 324.

Subsystems (reactions, genes):
- Transport, Inner Membrane: 332, 248
- Exchange and demand reactions: 323, 0
- Transport, Outer Membrane Porin: 270, 7
- Glycerophospholipid Metabolism: 246, 24
- Cofactor and Prosthetic Group Biosynthesis: 219, 179
- Alternate Carbon Metabolism: 195, 178
- Nucleotide Salvage Pathway: 140, 78
- Cell Envelope Biosynthesis: 134, 53
- Inorganic Ion Transport and Metabolism: 112, 82
- Lipopolysaccharide Biosynthesis / Recycling: 71, 56
- Oxidative Phosphorylation: 52, 99
- Transport, Outer Membrane: 46, 24
- Membrane Lipid Metabolism: 41, 15
- Arginine and Proline Metabolism: 40, 41
- Murein Recycling: 38, 29
- Unassigned: 27, 34
- Purine and Pyrimidine Biosynthesis: 25, 22
- Tyrosine, Tryptophan, and Phenylalanine Metabolism: 23, 24
- tRNA Charging: 22, 24
- Glycolysis/Gluconeogenesis: 22, 33
- Threonine and Lysine Metabolism: 19, 20
- Valine, Leucine, and Isoleucine Metabolism: 16, 15
- Methionine Metabolism: 15, 15
- Murein Biosynthesis: 15, 10
- Citric Acid Cycle: 14, 22
- Glycine and Serine Metabolism: 14, 15
- Nitrogen Metabolism: 13, 16
- Cysteine Metabolism: 13, 25
- Pentose Phosphate Pathway: 12, 15
- Pyruvate Metabolism: 10, 39
- Histidine Metabolism: 10, 9
- Methylglyoxal Metabolism: 9, 8
- Alanine and Aspartate Metabolism: 9, 12
- Folate Metabolism: 9, 10
- Anaplerotic Reactions: 8, 10
- Intracellular demand: 6, 0
- Glutamate Metabolism: 6, 11
- Glyoxylate Metabolism: 4, 4
- Extracellular exchange: 1, 0